Transport in an organism or community that the file does not name (part 2 of 2)
Subsystem of SRR9220414.asm1 (Gibbons-Lab/2021_microbiome_course_data), a genome-scale metabolic model of an organism or community that the file does not name. It holds 159 reactions and 105 genes.
The model file names no subsystems; reactions are grouped by the subsystem or pathway that their identifiers have in BiGG, VMH, KEGG or MetaCyc, so a group may be only a fragment of its pathway.

- ATP [cytosol] + H2O [cytosol] + Mannotriose (beta-1,4) [extracellular space] → ADP [cytosol] + H+ [cytosol] + Mannotriose (beta-1,4) [cytosol] + Phosphate [cytosol]. Mannotriose transport via ABC transporter, encoded by k141_10_22 and k141_53_101 and k141_59_18. MetaNetX MNXR101398.
- D-Mannose [extracellular space] + Phosphoenolpyruvate [cytosol] → D-Mannose 6-phosphate [cytosol] + Pyruvate [cytosol]. D-mannose transport via PEP:Pyr PTS, encoded by k141_1_10. MetaNetX MNXR101401.
- ATP [cytosol] + H2O [cytosol] + Melibiose [extracellular space] → ADP [cytosol] + H+ [cytosol] + Melibiose [cytosol] + Phosphate [cytosol]. Melibiose transport via ABC system (import), encoded by k141_16_44. MetaNetX MNXR138586.
- ATP [cytosol] + H2O [cytosol] + D-Methionine [extracellular space] → ADP [cytosol] + H+ [cytosol] + D-Methionine [cytosol] + Phosphate [cytosol]. D-methionine transport via ABC system, encoded by k141_53_9 or (k141_1_114 and k141_53_9) or (k141_53_10 and k141_53_9) or (k141_28_58 and k141_47_42 and k141_56_6) or (k141_53_10 and k141_53_8 and k141_53_9). Rhea 29767, 29768; MetaNetX MNXR101472.
- ATP [cytosol] + H2O [cytosol] + L-Methionine Sulfoxide [extracellular space] → ADP [cytosol] + H+ [cytosol] + L-Methionine Sulfoxide [cytosol] + Phosphate [cytosol]. L-Methionine S-oxide transport via ABC system, encoded by k141_53_10 or (k141_53_10 and k141_53_8).
- ATP [cytosol] + H2O [cytosol] + L-methionine-R-sulfoxide [extracellular space] → ADP [cytosol] + H+ [cytosol] + L-methionine-R-sulfoxide [cytosol] + Phosphate [cytosol]. L-Methionine R-oxide transport via ABC system, encoded by k141_53_10 or (k141_53_10 and k141_53_8).
- ATP [cytosol] + H2O [cytosol] + L methionine R oxide [extracellular space] → ADP [cytosol] + H+ [cytosol] + L methionine R oxide [cytosol] + Phosphate [cytosol]. L methionine R oxide transport via ABC system, encoded by k141_53_9 or (k141_28_58 and k141_47_42 and k141_56_6). MetaNetX MNXR101487.
- ATP [cytosol] + H2O [cytosol] + L Methionine S oxide [extracellular space] → ADP [cytosol] + H+ [cytosol] + L Methionine S oxide [cytosol] + Phosphate [cytosol]. L methionine S oxide transport via ABC system, encoded by k141_53_9 or (k141_28_58 and k141_47_42 and k141_56_6). MetaNetX MNXR101482.
- ATP [cytosol] + H2O [cytosol] + L-Methionine [extracellular space] → ADP [cytosol] + H+ [cytosol] + L-Methionine [cytosol] + Phosphate [cytosol]. L-methionine transport via ABC system, encoded by k141_28_58 or k141_47_42 or k141_53_10 or k141_53_9 or k141_56_5 or (k141_53_10 and k141_53_9) or (k141_28_58 and k141_47_42 and k141_56_6) or (k141_53_10 and k141_53_8 and k141_53_9). Rhea 29779, 29780; MetaNetX MNXR101489.
- D-Mannitol 1-phosphate [extracellular space] ⇌ D-Mannitol 1-phosphate [cytosol]. D-Mannitol 1-phosphate transport (transport mechanism unknown - evidence from biolog data), no gene assigned.
- D-Mannitol [extracellular space] + Phosphoenolpyruvate [cytosol] → D-Mannitol 1-phosphate [cytosol] + Pyruvate [cytosol]. Mannitol transport via PEP:Pyr PTS, encoded by k141_1_10. MetaNetX MNXR101677.
- ATP [cytosol] + H2O [cytosol] + Methanesulfonate [extracellular space] → ADP [cytosol] + H+ [cytosol] + Methanesulfonate [cytosol] + Phosphate [cytosol]. Methanesulfonate transport via ABC system, encoded by k141_1_128. MetaNetX MNXR101741.
- ATP [cytosol] + H2O [cytosol] + Nickel [extracellular space] → ADP [cytosol] + H+ [cytosol] + Nickel [cytosol] + Phosphate [cytosol]. Nickel transport via ABC system (EC 3.6.3.24), encoded by k141_41_65 or k141_53_9 or k141_68_167 or (k141_10_23 and k141_41_65). Rhea 15557, 15558; MetaNetX MNXR101959.
- Oxalate [extracellular space] ⇌ Oxalate [cytosol]. OXAt_1, no gene assigned.
- H+ [extracellular space] + L-Phenylalanine [extracellular space] → H+ [cytosol] + L-Phenylalanine [cytosol]. L phenylalanine reversible transport via proton symport, encoded by k141_37_21 or (k141_37_17 and k141_43_23). Rhea 28923, 28924; MetaNetX MNXR102635.
- ATP [cytosol] + H2O [cytosol] + Phosphate [extracellular space] → ADP [cytosol] + H+ [cytosol] + 2 Phosphate [cytosol]. Phosphate transport via ABC system (EC 3.6.3.27), encoded by k141_1_113 or k141_1_114 or k141_1_115 or (k141_1_113 and k141_1_115) or (k141_1_114 and k141_1_115) or (k141_1_112 and k141_1_114 and k141_1_115) or (k141_1_113 and k141_1_114 and k141_1_115) or (k141_1_112 and k141_1_113 and k141_1_114 and k141_1_115). Rhea 24440, 24441; MetaNetX MNXR102870.
- Propanoyl phosphate [extracellular space] ⇌ Propanoyl phosphate [cytosol]. Propanoyl phosphate transport (transport mechanism unknown - evidence from biolog data), no gene assigned.
- ATP [cytosol] + H2O [cytosol] + Diphosphate [extracellular space] → ADP [cytosol] + H+ [cytosol] + Phosphate [cytosol] + Diphosphate [cytosol]. Diphosphate transport in via ABC system, encoded by k141_1_115. MetaNetX MNXR103111.
- H+ [extracellular space] + Diphosphate [extracellular space] → H+ [cytosol] + Diphosphate [cytosol]. Diphosphate transporter,, encoded by k141_53_63.
- ATP [cytosol] + H2O [cytosol] + Proline-histidine-glutamine tripeptide [extracellular space] → ADP [cytosol] + H+ [cytosol] + Phosphate [cytosol] + Proline-histidine-glutamine tripeptide [cytosol]. Tripeptide Opp3 transport, encoded by k141_10_22 and k141_10_24 and k141_41_67.
- ATP [cytosol] + H2O [cytosol] + L-Proline [extracellular space] → ADP [cytosol] + H+ [cytosol] + Phosphate [cytosol] + L-Proline [cytosol]. L-proline transport via ABC system, encoded by k141_28_58 or k141_47_42 or k141_53_68 or k141_56_5 or k141_58_9. Rhea 29815, 29816; MetaNetX MNXR103210.
- ATP [cytosol] + H2O [cytosol] + Putrescine [extracellular space] → ADP [cytosol] + H+ [cytosol] + Phosphate [cytosol] + Putrescine [cytosol]. Putrescine transport via ABC system (EC 3.6.3.31), encoded by k141_1_162 or k141_1_87 or k141_31_27 or k141_58_9 or (k141_1_87 and k141_46_107). Rhea 29995, 29996; MetaNetX MNXR103338.
- Agmatine [periplasm] + Putrescine [cytosol] ⇌ Agmatine [cytosol] + Putrescine [periplasm]. Agmatine/putrescine antiporter (periplasm), encoded by k141_37_17. MetaNetX MNXR95553.
- H+ [extracellular space] + Riboflavin C17H20N4O6 [extracellular space] → H+ [cytosol] + Riboflavin C17H20N4O6 [cytosol]. Riboflavin transport in via proton symport, encoded by k141_47_7. MetaNetX MNXR104030.
- L-Rhamnose [extracellular space] ⇌ L-Rhamnose [cytosol]. L-Rhamnose transport (transport mechanism unknown - evidence from biolog data), no gene assigned.
- ATP [cytosol] + H2O [cytosol] + L-Rhamnose [extracellular space] → ADP [cytosol] + H+ [cytosol] + Phosphate [cytosol] + L-Rhamnose [cytosol]. L-rhamnose transport (ATP-dependent), encoded by k141_10_22 and k141_41_64 and k141_41_67. MetaNetX MNXR104040.
- ATP [cytosol] + H2O [cytosol] + Serine-glutamine-glycine tripeptide [extracellular space] → ADP [cytosol] + H+ [cytosol] + Phosphate [cytosol] + Serine-glutamine-glycine tripeptide [cytosol]. Tripeptide transport, encoded by k141_10_22 and k141_10_24 and k141_41_67.
- ATP [cytosol] + H2O [cytosol] + L-Serine [periplasm] → ADP [cytosol] + H+ [cytosol] + Phosphate [cytosol] + L-Serine [cytosol]. L-serine transport via ABC system (periplasm), encoded by k141_67_43 and k141_67_44 and k141_67_45 and k141_67_46. MetaNetX MNXR104351.
- H+ [extracellular space] + L-Serine [extracellular space] → H+ [cytosol] + L-Serine [cytosol]. L serine reversible transport via proton symport, encoded by k141_37_17 or k141_37_21. Rhea 28887, 28888; MetaNetX MNXR104352.
- H+ [extracellular space] + Shikimate [extracellular space] → H+ [cytosol] + Shikimate [cytosol]. SKMt2, encoded by k141_46_8. Rhea 28971, 28972; MetaNetX MNXR104393.
- ATP [cytosol] + H2O [cytosol] + Iron bound extracellular staphyloferrin B [extracellular space] → ADP [cytosol] + Fe2+ [cytosol] + H+ [cytosol] + Phosphate [cytosol] + Staphyloferrin B [cytosol]. Siderophore Mediated Iron Acquisition: Staphyloferrin A transport via ABC, encoded by k141_34_3.
- Staphyloferrin B [cytosol] → Staphyloferrin B [extracellular space]. STFRNBt, no gene assigned.
- ATP [cytosol] + H2O [cytosol] + Iron bound extracellular staphyloferrin A [extracellular space] → ADP [cytosol] + Fe2+ [cytosol] + H+ [cytosol] + Phosphate [cytosol] + Staphyloferrin A [cytosol]. Siderophore Mediated Iron Acquisition: Staphyloferrin B transport via ABC, encoded by k141_34_3.
- ATP [cytosol] + H2O [cytosol] + Staphyloferrin A [cytosol] → ADP [cytosol] + H+ [cytosol] + Phosphate [cytosol] + Staphyloferrin A [extracellular space]. Siderophore Mediated Iron Acquisition: Staphyloferrin A export, encoded by k141_34_3.
- ATP [cytosol] + H2O [cytosol] + Spermidine [extracellular space] → ADP [cytosol] + H+ [cytosol] + Phosphate [cytosol] + Spermidine [cytosol]. Spermidine transport via ABC system (EC 3.6.3.31), encoded by k141_1_162 or k141_1_87 or k141_31_27 or k141_46_107 or k141_58_9. Rhea 29999, 30000; MetaNetX MNXR104494.
- ATP [cytosol] + H2O [cytosol] + Sucrose [periplasm] → ADP [cytosol] + H+ [cytosol] + Phosphate [cytosol] + Sucrose [cytosol]. Sucrose ABC transporter (periplasm), encoded by k141_41_40 and k141_46_107 and k141_66_1. MetaNetX MNXR104639.
- Phosphoenolpyruvate [cytosol] + Sucrose [extracellular space] → Pyruvate [cytosol] + Sucrose 6-phosphate [cytosol]. Sucrose transport via PEP:Pyr PTS, encoded by k141_16_51 or k141_1_10 or (k141_16_51 and k141_1_10). MetaNetX MNXR104643.
- ATP [cytosol] + H2O [cytosol] + Sulfate [extracellular space] → ADP [cytosol] + H+ [cytosol] + Phosphate [cytosol] + Sulfate [cytosol]. Sulfate transport via ABC system (EC 3.6.3.25), encoded by k141_1_87 or k141_68_142 or (k141_1_87 and k141_67_27). Rhea 10192, 10193; MetaNetX MNXR104655.
- Sulfur [extracellular space] ⇌ Sulfur [cytosol]. Sulfur diffusion, spontaneous (no gene). MetaNetX MNXR138845.
- Succinate [cytosol] + L-tartrate [extracellular space] ⇌ Succinate [extracellular space] + L-tartrate [cytosol]. Tartrate/succinate antiporter, no gene assigned. Rhea 29259, 29260; MetaNetX MNXR104723.
- ATP [cytosol] + H2O [cytosol] + Taurine [extracellular space] → ADP [cytosol] + H+ [cytosol] + Phosphate [cytosol] + Taurine [cytosol]. Taurine transport via ABC system (EC 3.6.3.36), encoded by k141_1_128 or k141_6_16. Rhea 14613, 14614; MetaNetX MNXR104732.
- ATP [cytosol] + H2O [cytosol] + Thiamin [extracellular space] → ADP [cytosol] + H+ [cytosol] + Phosphate [cytosol] + Thiamin [cytosol]. Thiamine transport via ABC system, encoded by k141_68_77. MetaNetX MNXR138862.
- H+ [extracellular space] + L-Threonine [extracellular space] → H+ [cytosol] + L-Threonine [cytosol]. L threonine reversible transport via proton symport, encoded by k141_37_21. Rhea 28883, 28884; MetaNetX MNXR104850.
- ATP [cytosol] + H2O [cytosol] + Trehalose [extracellular space] → ADP [cytosol] + H+ [cytosol] + Phosphate [cytosol] + Trehalose [cytosol]. Trehalose  transport via ABC system, encoded by k141_16_44 or (k141_46_106 and k141_66_1). MetaNetX MNXR104930.
- Phosphoenolpyruvate [cytosol] + Trehalose [extracellular space] → Pyruvate [cytosol] + Alpha,alpha'-Trehalose 6-phosphate [cytosol]. Trehalose transport via PEP:Pyr PTS (EC 2.7.1.69), encoded by k141_1_10. MetaNetX MNXR104931.
- H+ [extracellular space] + L-Tryptophan [extracellular space] → H+ [cytosol] + L-Tryptophan [cytosol]. L tryptophan reversible transport via proton symport, encoded by k141_37_17 or k141_37_21. Rhea 28879, 28880; MetaNetX MNXR104950.
- ATP [cytosol] + H2O [cytosol] + Thiosulfate [extracellular space] → ADP [cytosol] + H+ [cytosol] + Phosphate [cytosol] + Thiosulfate [cytosol]. Thiosulfate transport via ABC system (EC 3.6.3.25), encoded by k141_68_142. Rhea 29871, 29872; MetaNetX MNXR104964.
- H+ [extracellular space] + L-Tyrosine [extracellular space] → H+ [cytosol] + L-Tyrosine [cytosol]. L tyrosine reversible transport via proton symport, encoded by k141_37_17 or k141_37_21. Rhea 28875, 28876; MetaNetX MNXR105003.
- H+ [extracellular space] + Urate [extracellular space] → H+ [cytosol] + Urate [cytosol]. Urate permease, encoded by k141_53_78. MetaNetX MNXR105146.
- H+ [extracellular space] + Uracil [extracellular space] → H+ [cytosol] + Uracil [cytosol]. Uracil transport in via proton symport, encoded by k141_53_57. Rhea 29239, 29240; MetaNetX MNXR105148.
- ATP [cytosol] + H2O [cytosol] + L-Valine [extracellular space] → ADP [cytosol] + H+ [cytosol] + Phosphate [cytosol] + L-Valine [cytosol]. L-valine transport via ABC system, encoded by k141_28_58 or k141_47_42 or k141_56_5 or (k141_67_43 and k141_67_44 and k141_67_45 and k141_67_46). Rhea 29803, 29804; MetaNetX MNXR105187.
- H+ [extracellular space] + L-Valine [extracellular space] → H+ [cytosol] + L-Valine [cytosol]. L valine reversible transport via proton symport, encoded by k141_12_45 or k141_16_15 or k141_68_156 or (k141_16_15 and k141_16_16). MetaNetX MNXR105188.
- H+ [extracellular space] + Xanthine [extracellular space] → H+ [cytosol] + Xanthine [cytosol]. Xanthine transport in via proton symport, encoded by k141_53_78. Rhea 29663, 29664; MetaNetX MNXR105227.
- ATP [cytosol] + H2O [cytosol] + Xylotriose [extracellular space] → ADP [cytosol] + H+ [cytosol] + Phosphate [cytosol] + Xylotriose [cytosol]. Xylotriose ABC transport, encoded by k141_53_83. MetaNetX MNXR105250.
- ATP [cytosol] + H2O [cytosol] + Xylan (4 backbone units, 1 glcur side chain) [extracellular space] → ADP [cytosol] + H+ [cytosol] + Phosphate [cytosol] + Xylan (4 backbone units, 1 glcur side chain) [cytosol]. Oligo-xylan ABC transport, encoded by k141_53_83 or (k141_10_22 and k141_41_67). MetaNetX MNXR105251.
- ATP [cytosol] + H2O [cytosol] + Xylobiose [extracellular space] → ADP [cytosol] + H+ [cytosol] + Phosphate [cytosol] + Xylobiose [cytosol]. Xylobiose ABC transport, encoded by k141_53_83. MetaNetX MNXR105252.
- ATP [cytosol] + H2O [cytosol] + D-Xylose [extracellular space] → ADP [cytosol] + H+ [cytosol] + Phosphate [cytosol] + D-Xylose [cytosol]. D-xylose transport via ABC system, encoded by k141_53_83 or (k141_10_22 and k141_41_67) or (k141_28_72 and k141_67_13). Rhea 29899, 29900; MetaNetX MNXR105268.
- H+ [extracellular space] + D-Xylose [extracellular space] → H+ [cytosol] + D-Xylose [cytosol]. D-xylose transport in via proton symport, encoded by k141_16_52 or k141_41_40. Rhea 28959, 28960; MetaNetX MNXR105271.
- Folate [extracellular space] → Folate [cytosol]. Facilitated diffusion, encoded by k141_47_7. MetaNetX MNXR105408.
- R Acetoin [extracellular space] + ATP [cytosol] + H2O [cytosol] → R Acetoin [cytosol] + ADP [cytosol] + H+ [cytosol] + Phosphate [cytosol]. Acetoin transport via ABC system, encoded by k141_53_34 or (k141_68_140 and k141_68_142 and k141_68_45). MetaNetX MNXR95424.
- R Acetoin [cytosol] + ATP [cytosol] + H2O [cytosol] → R Acetoin [extracellular space] + ADP [cytosol] + H+ [cytosol] + Phosphate [cytosol]. Acetoin efflux  via ABC system, encoded by k141_68_140 and k141_68_142 and k141_68_45. MetaNetX MNXR95425.
- Cadmium [cytosol] + H+ [extracellular space] + Potassium [extracellular space] → Cadmium [extracellular space] + H+ [cytosol] + Potassium [cytosol]. Cadminum transport out via antiport, encoded by k141_41_18. MetaNetX MNXR96498.
- Potassium [extracellular space] ⇌ Potassium [cytosol]. Potassium transport via uniport (facilitated diffusion), encoded by k141_66_10. Rhea 29463, 29464; MetaNetX MNXR100950.
- Potassium [cytosol] + Ammonium [extracellular space] → Potassium [extracellular space] + Ammonium [cytosol]. Ammonium transport out via K+ antiport, encoded by k141_46_95. MetaNetX MNXR101952.
- H+ [extracellular space] + Potassium [extracellular space] + Zinc [cytosol] → H+ [cytosol] + Potassium [cytosol] + Zinc [extracellular space]. Zinc transport out via antiport, encoded by k141_41_18. MetaNetX MNXR105279.
- ATP [cytosol] + H2O [cytosol] + Zinc [extracellular space] → ADP [cytosol] + H+ [cytosol] + Phosphate [cytosol] + Zinc [cytosol]. Zinc transport via ABC system (EC 3.6.3.5), encoded by k141_1_12 or k141_34_2 or k141_59_14 or k141_68_167 or k141_68_45 or k141_6_16. Rhea 29795, 29796; MetaNetX MNXR105281.
- Co2+ [cytosol] ⇌ Co2+ [extracellular space]. Cobalt (Co+2) transport via diffusion (extracellular to cytoplasm), encoded by k141_33_7. Rhea 28578, 28579; MetaNetX MNXR96821.
- ATP [cytosol] + Co2+ [extracellular space] + H2O [cytosol] → ADP [cytosol] + Co2+ [cytosol] + H+ [cytosol] + Phosphate [cytosol]. Cobalt transport via ABC system, encoded by k141_47_7 or k141_58_9 or k141_68_167 or k141_68_77 or k141_6_20. Rhea 32779, 32780; MetaNetX MNXR96862.
- ATP [cytosol] + Copper [extracellular space] + H2O [cytosol] → ADP [cytosol] + Copper [cytosol] + H+ [cytosol] + Phosphate [cytosol]. Copper transport via ABC system (EC 3.6.3.4), encoded by k141_1_12. Rhea 10376, 10377; MetaNetX MNXR96952.
- ATP [cytosol] + Copper [cytosol] + H2O [cytosol] → ADP [cytosol] + Copper [extracellular space] + H+ [cytosol] + Phosphate [cytosol]. Copper export via ATPase (EC 3.6.3.4), encoded by k141_1_12. Rhea 10376, 10377; MetaNetX MNXR96950.
- ATP [cytosol] + H2O [cytosol] + Magnesium [extracellular space] → ADP [cytosol] + H+ [cytosol] + Magnesium [cytosol] + Phosphate [cytosol]. Magnesium transport via ABC system (EC 3.6.3.2), encoded by k141_33_7. Rhea 10260, 10261; MetaNetX MNXR101505.
- Magnesium [cytosol] ⇌ Magnesium [extracellular space]. Magnesium transport in/out via permease (no H+), encoded by k141_33_7. Rhea 29827, 29828; MetaNetX MNXR101507.
- ATP [cytosol] + H2O [cytosol] + Manganese [extracellular space] → ADP [cytosol] + H+ [cytosol] + Manganese [cytosol] + Phosphate [cytosol]. Manganese transport via ABC system (EC 3.6.3.35), encoded by k141_12_58 or k141_34_2 or k141_68_45. Rhea 17365, 17366; MetaNetX MNXR101680.
- ATP [cytosol] + H2O [cytosol] + Manganese [cytosol] → ADP [cytosol] + H+ [cytosol] + Manganese [extracellular space] + Phosphate [cytosol]. T0034b (EC 3.6.3.35), encoded by k141_34_2.
- H+ [extracellular space] + Manganese [extracellular space] → H+ [cytosol] + Manganese [cytosol]. Manganese transport in via proton symport, encoded by k141_1_176. Rhea 29007, 29008; MetaNetX MNXR101681.
- 2 H+ [extracellular space] + Manganese [cytosol] → 2 H+ [cytosol] + Manganese [extracellular space]. Mn2t, encoded by k141_1_176.
- ATP [cytosol] + H2O [cytosol] + Molybdate [extracellular space] → ADP [cytosol] + H+ [cytosol] + Molybdate [cytosol] + Phosphate [cytosol]. Molybdate transport via ABC system (EC 3.6.3.29), encoded by k141_58_9 or k141_59_14. Rhea 22020, 22021; MetaNetX MNXR101689.
- ATP [cytosol] + H2O [cytosol] + Molybdate [cytosol] → ADP [cytosol] + H+ [cytosol] + Molybdate [extracellular space] + Phosphate [cytosol]. T06232b (EC 3.6.3.29), encoded by k141_59_14.
- ATP [cytosol] + H2O [cytosol] + D-Ribose [extracellular space] → ADP [cytosol] + H+ [cytosol] + Phosphate [cytosol] + D-Ribose [cytosol]. D-ribose transport via ABC system (EC 3.6.3.17), encoded by (k141_1_170 and k141_46_106) or (k141_28_73 and k141_67_12) or (k141_28_74 and k141_67_12) or (k141_46_106 and k141_66_1) or (k141_28_71 and k141_28_72 and k141_28_74) or (k141_28_71 and k141_28_73 and k141_67_12) or (k141_28_71 and k141_28_74 and k141_67_12) or (k141_41_41 and k141_66_1 and k141_66_29 and k141_67_27). Rhea 29903, 29904; MetaNetX MNXR104034.
- ATP [cytosol] + H2O [cytosol] + D-Ribose [cytosol] → ADP [cytosol] + H+ [cytosol] + Phosphate [cytosol] + D-Ribose [extracellular space]. D ribose transport out via ABC system, encoded by k141_28_71 and k141_28_74 and k141_67_12. Rhea 29903, 29904; MetaNetX MNXR104035.